Nitrogen metabolism in Escherichia coli P0302293 3
Subsystem of AGORA2 Escherichia coli P0302293 3, a genome-scale metabolic model of Escherichia coli P0302293 3, version 2.01. It holds 6 reactions and 3 genes.

- Cyanate + H2O → Carbamate in the cytosol. carbamate hydro-lyase (EC 4.2.1.104), encoded by ECP03022933_RS01905.
- Carbamate + 2 H+ ⇌ CO2 + Ammonium in the cytosol. carbamate hydro-lyase (EC 4.2.1.104), encoded by ECP03022933_RS01905.
- Cyanate + H+ + Bicarbonate ⇌ Carbamate + CO2 in the cytosol. Cyanate C-N-lyase, encoded by ECP03022933_RS01905.
- NADH + 2 Nitric oxide + 2 O2 → H+ + NAD+ + 2 Nitrate in the cytosol. nitric oxide dioxygenase (EC 1.14.12.17), encoded by 1116074.3.2713_88.peg.
- NADPH + 2 Nitric oxide + 2 O2 → H+ + NADP+ + 2 Nitrate in the cytosol. nitric oxide dioxygenase (EC 1.14.12.17), encoded by 1116074.3.2713_88.peg.
- H2O + 2 H+ + (-)-Ureidoglycolate → CO2 + glyoxylate + 2 Ammonium in the cytosol. Ureidoglycolate hydrolase (EC 3.5.3.19), encoded by ECP03022933_RS02700.

Genes: ECP03022933_RS01905, 1116074.3.2713_88.peg, ECP03022933_RS02700